# beta-Lactam resistance - Synechococcus sp. RCC307
KEGG pathway syr01501
Organism: Synechococcus sp. RCC307 (Prokaryotes > Bacteria > Cyanobacteriota > Synechococcus)
The steps and any description are KEGG's general ones. This genome's genes are matched to them by orthology.
Class: Human Diseases > Drug resistance: antimicrobial

[Interactions and regulation (reference wiring, genes placed by orthology)]
SynRCC307_0731 [penP] inhibits beta-Lactam antibiotics.
beta-Lactam antibiotics inhibits Glycosyltransferase of family GT51, SynRCC307_0052 [mrdA], ftsI and the complex of SynRCC307_0399 [acrB]/SynRCC307_1436 [acrB] + SynRCC307_0398 [acrA]/SynRCC307_1437 [acrA].

[Genes]
SynRCC307_0731: Beta-lactamase family protein [K17836; EC 3.5.2.6]
SynRCC307_0398: Possible membrane-fusion protein [K03585]
SynRCC307_1437: Possible membrane-fusion protein [K03585]
SynRCC307_0399: Multidrug efflux transporter, Hydrophobe/Amphiphile Efflux-1 (HAE1) family (2.A.6.2.), RND superfamily [K18138]
SynRCC307_1436: Multidrug efflux transporter, Hydrophobe/Amphiphile Efflux-1 (HAE1) family (2.A.6.2.), RND superfamily [K18138]
Glycosyltransferase of family GT51 (SynRCC307_0576): modular; contains a C-terminal transpeptidase domain; probable murein polymerase [K05366; EC 2.4.99.28, 3.4.16.4]
Glycosyltransferase of family GT51 (SynRCC307_1290): modular; contains a C-terminal transpeptidase domain; probable murein polymerase [K05366; EC 2.4.99.28, 3.4.16.4]
SynRCC307_0052: Cell division protein FtsI / penicillin-binding protein 2 [K05515; EC 3.4.16.4]
ftsI (SynRCC307_0864): Possible peptidoglycan synthetase [K03587; EC 3.4.16.4]
